Methane metabolism in an organism or community that the file does not name
Subsystem of bin12.fa_assembly.RAST.mdl (vicru93/Community-scale-metabolic-modelling-in-AD), a genome-scale metabolic model of an organism or community that the file does not name. It holds 6 reactions and 12 genes.
The model file names no subsystems; reactions are grouped by the subsystem or pathway that their identifiers have in BiGG, VMH, KEGG or MetaCyc, so a group may be only a fragment of its pathway.

1. Hydrogen:Coenzyme F420 oxidoreductase, EC 1.12.98.1
   Coenzyme F420 + H2 <=> Reduced coenzyme F420  (cytosol)
   Genes: bin12.fa_assembly.RAST.CDS.2654_mRNA and bin12.fa_assembly.RAST.CDS.2653 and bin12.fa_assembly.RAST.CDS.2654 and bin12.fa_assembly.RAST.CDS.2656_mRNA and bin12.fa_assembly.RAST.CDS.2653_mRNA and bin12.fa_assembly.RAST.CDS.2656

2. 5-Methyl-5,6,7,8-tetrahydromethanopterin:2-mercaptoethanesulfonate 2-methyltransferas, EC 2.1.1.86
   CoM [cytosol] + 5-Methyl-H4MPT [cytosol] + 2 Na+ [cytosol] <=> H4MPT [cytosol] + Methyl CoM [cytosol] + 2 Na+ [extracellular space]
   Genes: bin12.fa_assembly.RAST.CDS.1465 and bin12.fa_assembly.RAST.CDS.1465_mRNA

3. 2-(Methylthio)ethanesulfonate:N-(7-thioheptanoyl)-3-O-phosphothreonine S-(2-sulfoethyl)thiotransferase, EC 2.8.4.1
   Methyl CoM + HTP <=> H+ + Methane + CoM-S-S-CoB  (cytosol)
   Genes: bin12.fa_assembly.RAST.CDS.1474_mRNA and bin12.fa_assembly.RAST.CDS.1474

4. S-(hydroxymethyl)glutathione synthase, EC 4.4.1.22
   GSH + Formaldehyde <=> S-(Hydroxymethyl)glutathione  (cytosol)

5. ATP:D-fructose-6-phosphate 1-phosphotransferase, EC 2.7.1.11
   ATP + D-fructose-6-phosphate => ADP + H+ + D-fructose-1,6-bisphosphate  (cytosol)

6. D-fructose-1,6-bisphosphate D-glyceraldehyde-3-phosphate-lyase (glycerone-phosphate-forming), EC 4.1.2.13
   D-fructose-1,6-bisphosphate <=> Glycerone-phosphate + Glyceraldehyde3-phosphate  (cytosol)
   Genes: bin12.fa_assembly.RAST.CDS.3492_mRNA and bin12.fa_assembly.RAST.CDS.3492

Genes: bin12.fa_assembly.RAST.CDS.3492_mRNA, bin12.fa_assembly.RAST.CDS.3492, bin12.fa_assembly.RAST.CDS.1474_mRNA, bin12.fa_assembly.RAST.CDS.1474, bin12.fa_assembly.RAST.CDS.2654_mRNA, bin12.fa_assembly.RAST.CDS.2653, bin12.fa_assembly.RAST.CDS.2654, bin12.fa_assembly.RAST.CDS.2656_mRNA, bin12.fa_assembly.RAST.CDS.2653_mRNA, bin12.fa_assembly.RAST.CDS.2656, bin12.fa_assembly.RAST.CDS.1465, bin12.fa_assembly.RAST.CDS.1465_mRNA